Purine metabolism in an organism or community that the file does not name
Subsystem of 1496.2546.PATRIC.KEGGprot.bhi (csbl/cdifficile_diet_interactions), a genome-scale metabolic model of an organism or community that the file does not name. It holds 73 reactions and 84 genes.
The model file names no subsystems; reactions are grouped by the subsystem or pathway that their identifiers have in BiGG, VMH, KEGG or MetaCyc, so a group may be only a fragment of its pathway.
The model names genes by KEGG entries, such as cdf:CD630_04890. These are probably homologs, not this organism's own genes.

1. Phosphoribosylaminoimidazole-Succinocarboxamide Synthetase (rxn37546_c), EC 6.3.2.6
   L-Aspartate + 5'-Phosphoribosyl-4-carboxy-5-aminoimidazole + ATP → SAICAR + ADP + Phosphate + 2 H+  (cytosol)
   Genes: cdf:CD630_04890 or cdf:CD630_02190

2. 6-N-(1,2-Dicarboxyethyl)Amp Amp-Lyase (rxn35698_c), EC 4.3.2.2
   SAICAR ⇌ Fumarate + AICAR  (cytosol)
   Genes: cdc:CD196_1197

3. 6-N-(1,2-dicarboxyethyl)AMP AMP-lyase (rxn27708_c), EC 4.3.2.2
   Adenylosuccinate ⇌ AMP + Fumarate  (cytosol)
   Genes: cdc:CD196_1197

4. 10-Formyltetrahydrofolate:5'-phosphoribosyl-5-amino-4- (rxn27692_c), EC 2.1.2.3
   10-Formyltetrahydrofolate + AICAR ⇌ FAICAR + Tetrahydrofolate  (cytosol)
   Genes: lld:P620_08300 or cdc:CD196_0790 or cdc:CD196_0233

5. Phosphoribosylglycinamide Formyltransferase (rxn32750_c), EC 2.1.2.2
   GAR + 10-Formyltetrahydrofolate ⇌ H+ + Tetrahydrofolate + N-Formyl-GAR  (cytosol)
   Genes: cdf:CD630_02220

6. Phosphoribosylformylglycinamidine Synthase (rxn32174_c), EC 6.3.5.3
   N-Formyl-GAR + H2O + ATP + L-Glutamine → 5'-Phosphoribosylformylglycinamidine + ADP + Phosphate + L-Glutamate + H+  (cytosol)
   Genes: cdc:CD196_0235 or hco:LOKO_01542

7. Phosphoribosylformylglycinamidine Cyclo-Ligase (rxn32851_c), EC 6.3.3.1
   ATP + 5'-Phosphoribosylformylglycinamidine ⇌ AIR + ADP + Phosphate + H+  (cytosol)
   Genes: cdc:CD196_0231 or clt:CM240_2724 or bpro:PMF13cell1_05378 or erm:EYR00_11420

8. IMP 1,2-hydrolase (decyclizing) (rxn30710_c), EC 2.1.2.3, 3.5.4.10
   FAICAR → H2O + IMP  (cytosol)
   Genes: lld:P620_08300 or cdc:CD196_0790 or cdc:CD196_0233

9. IMP dehydrogenase (rxn27944_c), EC 1.1.1.205
   IMP + H2O + NAD ⇌ XMP + NADH + H+  (cytosol)
   Genes: nir:NSED_00660 or mka:MK1600 or mfs:MFS40622_0148 or cdf:CD630_23350 or mru:mru_1208

10. Xanthosine 5'-Phosphate Phosphohydrolase (rxn33762_c), EC 3.1.3.5
   H2O + XMP → Phosphate + Xanthosine  (cytosol)
   Genes: cdc:CD196_2377 or caqu:CAQU_08040 or tco:Theco_1499 or cck:Ccar_23420

11. RXN0-363 (rxn32246_c), EC 3.2.2.1, 3.2.2.8
   H2O + Xanthosine ⇌ D-Ribose + XAN  (cytosol)
   Genes: cdc:CD196_1605

12. Xmp:Pyrophosphate Phosphoribosyltransferase (rxn33365_c), EC 2.4.2.22, 2.4.2.8
   XAN + PRPP → PPi + H+ + XMP  (cytosol)
   Genes: cdf:CD630_26910 or cdc:CD196_3045 or cdf:CD630_23300 or esg:EsVE80_15250

13. Gmp Synthetase (rxn27919_c), EC 6.3.4.1, 6.3.5.2
   ATP + NH3 + XMP → PPi + AMP + 3 H+ + GMP  (cytosol)
   Genes: cdc:CD196_0211

14. 5'-AMP nucleotidase (rxn30908_c), EC 3.1.3.5
   H2O + GMP ⇌ Phosphate + Guanosine  (cytosol)
   Genes: cdc:CD196_2377 or caqu:CAQU_08040 or tco:Theco_1499 or cck:Ccar_23420

15. Guanosine ribohydrolase (rxn15229_c), EC 3.2.2.1
   H2O + Guanosine ⇌ Guanine + beta-D-Ribofuranose  (cytosol)
   Genes: cdc:CD196_1605

16. Diphosphate 5-Phospho-Alpha-D-Ribosyltransferase (rxn32386_c), EC 2.4.2.22, 2.4.2.7, 2.4.2.8
   Guanine + PRPP → GMP + PPi + H+  (cytosol)
   Genes: cdf:CD630_26910 or syf:Synpcc7942_2454 or cdf:CD630_27450 or cdc:CD196_3045 or cdf:CD630_23300 or esg:EsVE80_15250

17. Guanylate Kinase (rxn32176_c), EC 2.7.4.8
   ATP + H+ + GMP ⇌ ADP + GDP  (cytosol)
   Genes: cdf:CD630_25880

18. Deoxyguanosine:orthophosphate ribosyltransferase (rxn01446_c), EC 2.4.2.1, 2.4.2.4
   deoxyribose-1-phosphate + Guanine → Deoxyguanosine + Phosphate  (cytosol)
   Genes: cdc:CD196_1084 or ols:Olsu_1422

19. Purine Nucleoside Phosphorylase (rxn30189_c), EC 2.4.2.1, 2.4.2.15
   Guanine + Ribose 1-phosphate → Guanosine + Phosphate  (cytosol)
   Genes: cdc:CD196_1084 or ols:Olsu_1422 or cdf:CD630_16600

20. Guanine Deaminase (rxn33256_c), EC 3.5.4.3
   H2O + H+ + Guanine → NH3 + XAN  (cytosol)
   Genes: cdc:CD196_1585

21. Xanthosine:Orthophosphate Ribosyltransferase (rxn33382_c), EC 2.4.2.-, 2.4.2.1
   XAN + Ribose 1-phosphate → Xanthosine + Phosphate  (cytosol)
   Genes: cdc:CD196_1084 or ols:Olsu_1422 or cdf:CD630_16600

22. Xanthine Dehydrogenase (rxn31779_c), EC 1.1.1.204, 1.17.1.4
   H2O + NAD + XAN ⇌ Urate + NADH + H+  (cytosol)
   Genes: ssm:Spirs_2729 or mta:Moth_1999 or bsu:BSU32510 or rob:CK5_30690 or sgp:SpiGrapes_1153

23. Urate,Nadh:Oxygen Oxidoreductase (5-Hydroxyisourate Forming) (rxn16356_c), EC 1.14.13.113
   NADH + O2 + H+ + Urate → 5-Hydroxyisourate + H2O + NAD  (cytosol)
   Genes: kgy:EHF36_08190

24. Hypoxanthine:Nad+ Oxidoreductase (rxn32917_c), EC 1.17.1.4
   H2O + NAD + HYXN ⇌ NADH + H+ + XAN  (cytosol)
   Genes: ssm:Spirs_2729 or mta:Moth_1999 or bsu:BSU32510 or rob:CK5_30690 or sgp:SpiGrapes_1153

25. Inosinase (rxn37600_c), EC 3.2.2.1, 3.2.2.2
   H2O + Inosine ⇌ HYXN + beta-D-Ribofuranose  (cytosol)
   Genes: cdc:CD196_1605

26. Hypoxanthine Phosphoribosyltransferase (rxn32969_c), EC 2.4.2.8
   HYXN + PRPP → PPi + H+ + IMP  (cytosol)
   Genes: cdf:CD630_26910 or cdc:CD196_3045

27. 5'-AMP nucleotidase (rxn30907_c), EC 3.1.3.5, 3.1.3.99
   H2O + IMP ⇌ Phosphate + Inosine  (cytosol)
   Genes: cdc:CD196_2377 or caqu:CAQU_08040 or tco:Theco_1499 or cck:Ccar_23420

28. Adenosine Deaminase (rxn31942_c), EC 3.5.4.4
   H2O + H+ + Adenosine ⇌ NH3 + Inosine  (cytosol)
   Genes: cdc:CD196_1666

29. ADENYLOSUCCINATE-SYNTHASE-RXN (rxn27686_c), EC 6.3.4.4
   GTP + L-Aspartate + IMP → Adenylosuccinate + Phosphate + GDP + 2 H+  (cytosol)
   Genes: cdc:CD196_3468

30. Inosine:Phosphate Alpha-D-Ribosyltransferase (rxn01358_c), EC 2.4.2.1, 2.4.2.15
   HYXN + Ribose 1-phosphate → Inosine + Phosphate  (cytosol)
   Genes: cdc:CD196_1084 or ols:Olsu_1422 or cdf:CD630_16600

31. Deoxyinosine:orthophosphate ribosyltransferase (rxn01985_c), EC 2.4.2.1, 2.4.2.4
   HYXN + deoxyribose-1-phosphate → Deoxyinosine + Phosphate  (cytosol)
   Genes: cdc:CD196_1084 or ols:Olsu_1422

32. Deoxyadenosine Aminohydrolase (rxn32204_c), EC 3.5.4.4
   H2O + H+ + Deoxyadenosine ⇌ NH3 + Deoxyinosine  (cytosol)
   Genes: cdc:CD196_1666

33. Adenine aminohydrolase (rxn00926_c), EC 3.5.4.2
   H2O + H+ + Adenine ⇌ NH3 + HYXN  (cytosol)
   Genes: cdc:CD196_1740

34. N-Ribosyladenine Ribohydrolase (rxn37586_c), EC 3.2.2.1, 3.2.2.7
   H2O + Adenosine ⇌ Adenine + beta-D-Ribofuranose  (cytosol)
   Genes: cdc:CD196_1605

35. ADENPRIBOSYLTRAN-RXN (rxn38024_c), EC 2.4.2.7, 2.4.2.8
   Adenine + PRPP → PPi + AMP + H+  (cytosol)
   Genes: cdf:CD630_26910 or syf:Synpcc7942_2454 or cdf:CD630_27450 or cdc:CD196_3045

36. Purine Nucleoside Phosphorylase (rxn30188_c), EC 2.4.2.1
   Adenosine + Phosphate ⇌ Adenine + Ribose 1-phosphate  (cytosol)
   Genes: cdc:CD196_1084 or ols:Olsu_1422 or cdf:CD630_16600

37. Deoxyadenosine:orthophosphate ribosyltransferase (rxn01859_c), EC 2.4.2.1
   Adenine + deoxyribose-1-phosphate → Deoxyadenosine + Phosphate  (cytosol)
   Genes: cdc:CD196_1084 or ols:Olsu_1422

38. ATP:deoxyadenosine 5'-phosphotransferase (rxn01508_c), EC 2.7.1.76
   ATP + Deoxyadenosine ⇌ ADP + H+ + dAMP  (cytosol)

39. Atp:Damp Phosphotransferase (rxn32473_c), EC 2.7.4.11, 2.7.4.3
   dAMP + ATP + H+ ⇌ dADP + ADP  (cytosol)
   Genes: cdc:CD196_0100

40. dATP:pyruvate 2-O-phosphotransferase (rxn35439_c), EC 2.7.1.40
   Phosphoenolpyruvate + H+ + dADP ⇌ Pyruvate + dATP  (cytosol)
   Genes: cdc:CD196_3170

41. 2'-Deoxyadenosine 5'-monophosphate phosphohydrolase (rxn33474_c), EC 3.1.3.5
   H2O + dAMP → Phosphate + Deoxyadenosine  (cytosol)
   Genes: cdc:CD196_2377 or caqu:CAQU_08040 or tco:Theco_1499 or cck:Ccar_23420

42. GMP synthase (rxn38134_c), EC 6.3.5.2
   H2O + ATP + L-Glutamine + XMP → PPi + AMP + L-Glutamate + 3 H+ + GMP  (cytosol)
   Genes: cdc:CD196_0211

43. Adenylokinase (rxn27685_c), EC 2.7.4.3
   ATP + AMP + H+ ⇌ 2 ADP  (cytosol)
   Genes: cdc:CD196_0100

44. 5-carboxyamino-1-(5-phospho-D-ribosyl)imidazole carboxymutase (rxn05115_c), EC 5.4.99.18
   5'-Phosphoribosyl-4-carboxy-5-aminoimidazole → 5-phosphoribosyl-5-carboxyaminoimidazole + H+  (cytosol)
   Genes: apr:Apre_1105 or cdf:CD630_02180

45. 1-(5'-Phosphoribosyl)-5-Amino-4-Imidazolecarboxamide:Pyrophosphate Phosphoribosyltransferase (rxn03039_c), EC 2.4.2.7
   5-Amino-4-imidazolecarboxyamide + PRPP → AICAR + PPi + H+  (cytosol)
   Genes: syf:Synpcc7942_2454 or cdf:CD630_27450

46. Adp-Ribose Pyrophosphatase (rxn28560_c), EC 3.6.1.-, 3.6.1.13, 3.6.1.21
   ADPribose + H2O → AMP + 2 H+ + ribose-5-phosphate  (cytosol)
   Genes: mla:Mlab_0185 or erwi:GN242_01520 or cdf:CD630_12200 or phy:AJ81_03485 or cdf:CD630_17650

47. 3.6.4.9-RXN (rxn38233_c), EC 3.6.1.15, 3.6.1.3, 3.6.1.5
   H2O + ATP → ADP + Phosphate + H+  (cytosol)
   Genes: lacs:H4075_07010 or cia:BEN51_12455 or saf:SULAZ_1426 or cdc:CD196_1979 or arf:AR1Y2_1817 or aaxa:NCTC10138_00241 or dvl:Dvul_0060 or csb:CLSA_c42790

48. Sulfate Adenylyltransferase (rxn33490_c), EC 2.7.7.4
   APS + PPi → Sulfate + ATP  (cytosol)
   Genes: cace:CACET_c13400 or dvn:HQ394_03370 or azz:DEW08_13305 or siw:GH266_22410 or ebi:EbC_35320 or age:AA314_06455

49. Adenylylsulfate Kinase (rxn27688_c), EC 2.7.1.25
   ATP + APS ⇌ 3-phosphoadenylylsulfate + ADP + H+  (cytosol)
   Genes: cace:CACET_c13400 or dvn:HQ394_03370 or azz:DEW08_13305 or siw:GH266_22410 or age:AA314_06455

50. 5'-Nucleotidase (rxn31973_c), EC 3.1.3.5
   H2O + AMP → Phosphate + Adenosine  (cytosol)
   Genes: cdc:CD196_2377 or caqu:CAQU_08040 or tco:Theco_1499 or cck:Ccar_23420

51. 2',3'-Cyclic GMP 3'-nucleotidohydrolase (rxn19339_c), EC 3.1.4.16
   2',3'-Cyclic GMP + H2O ⇌ Gp + H+  (cytosol)
   Genes: psor:RSJ16_04585 or psor:RSJ16_04590 or cck:Ccar_23420

52. 3'-nucleotidase (GMP) (rxn17765_c), EC 3.1.3.6
   H2O + Gp → Phosphate + Guanosine  (cytosol)
   Genes: psor:RSJ16_04585 or psor:RSJ16_04590 or cck:Ccar_23420

53. 2',3'-Cyclic AMP 3'-nucleotidohydrolase (rxn19338_c), EC 3.1.4.16
   2',3'-Cyclic AMP + H2O ⇌ 3'-AMP + H+  (cytosol)
   Genes: psor:RSJ16_04585 or psor:RSJ16_04590 or cck:Ccar_23420

54. 3'-Adenosine monophosphate phosphohydrolase (rxn17763_c), EC 3.1.3.6
   H2O + 3'-AMP → Phosphate + Adenosine  (cytosol)
   Genes: psor:RSJ16_04585 or psor:RSJ16_04590 or cck:Ccar_23420

55. Gtp Diphosphokinase (rxn33193_c), EC 2.7.6.5
   ATP + GTP ⇌ AMP + 2 H+ + Guanosine 5'-triphosphate,3'-diphosphate  (cytosol)
   Genes: cdf:CD630_03450 or cdf:CD630_27440 or aqt:FN924_06445

56. Guanosine-5'-Triphosphate,3'-Diphosphate Pyrophosphatase (rxn33412_c), EC 3.6.1.11, 3.6.1.40
   Guanosine 5'-triphosphate,3'-diphosphate + H2O → Guanosine 3',5'-bis(diphosphate) + Phosphate + H+  (cytosol)
   Genes: cdf:CD630_34910 or tid:Thein_0147

57. Guanosine-3',5'-bis(diphosphate) 3'-pyrophosphohydrolase (rxn33062_c), EC 3.1.7.2
   H2O + Guanosine 3',5'-bis(diphosphate) → PPi + GDP  (cytosol)
   Genes: cdf:CD630_27440

58. APS:ATP adenylyltransferase (rxn35431_c), EC 2.7.7.53
   ATP + APS → Sulfate + H+ + AppppA  (cytosol)
   Genes: mets:DK389_12320

59. P1,P4-Bis(5'-Adenosyl)-Tetraphosphate Adenylohydrolase (rxn00133_c), EC 3.6.1.17, 3.6.1.61
   AppppA + H2O ⇌ ATP + AMP + H+  (cytosol)
   Genes: dmr:Deima_2556 or tth:TT_C1859

60. ADP:ATP adenylyltransferase (rxn35428_c), EC 2.7.7.53
   ATP + ADP → Phosphate + H+ + AppppA  (cytosol)
   Genes: mets:DK389_12320

61. 2'-Deoxyinosine-5'-triphosphate pyrophosphohydrolase (rxn02518_c), EC 3.6.1.-, 3.6.1.19
   dITP + H2O → dIMP + PPi + 2 H+  (cytosol)
   Genes: cst:CLOST_0588 or ntr:B0W44_04475 or fat:DVK85_12320

62. GTP diphosphohydrolase (diphosphate-forming) (rxn33568_c), EC 3.6.1.19, 3.6.1.8
   H2O + GTP → PPi + 2 H+ + GMP  (cytosol)
   Genes: cst:CLOST_0588 or ntr:B0W44_04475 or fat:DVK85_12320

63. 2'-Deoxyguanosine 5'-triphosphate diphosphohydrolase (rxn32974_c), EC 3.6.1.-, 3.6.1.19
   H2O + dGTP → PPi + 2 H+ + dGMP  (cytosol)
   Genes: cst:CLOST_0588 or ntr:B0W44_04475 or fat:DVK85_12320

64. 2'-Deoxyguanosine 5'-monophosphate phosphohydrolase (rxn32378_c), EC 3.1.3.5
   dGMP + H2O → Phosphate + Deoxyguanosine  (cytosol)
   Genes: cdc:CD196_2377 or caqu:CAQU_08040 or tco:Theco_1499 or cck:Ccar_23420

65. Dgmp Phosphotransferase (rxn32939_c), EC 2.7.4.12, 2.7.4.8
   ATP + H+ + dGMP ⇌ ADP + dGDP  (cytosol)
   Genes: cdf:CD630_25880

66. Inosine 5'-triphosphate pyrophosphohydrolase (rxn32148_c), EC 3.6.1.-, 3.6.1.19, 3.6.1.8
   H2O + ITP → PPi + 2 H+ + IMP  (cytosol)
   Genes: cst:CLOST_0588 or ntr:B0W44_04475 or fat:DVK85_12320

67. P1,P4-Bis(5'-nucleosyl)-tetraphosphate nucleotidohydrolase (rxn02020_c), EC 3.6.1.17
   XppppX + H2O → H+ + XMP + XTP  (cytosol)
   Genes: tth:TT_C1859

68. XTP pyrophosphohydrolase (rxn01962_c), EC 3.6.1.-, 3.6.1.19, 3.6.1.66
   XTP + H2O → PPi + 2 H+ + XMP  (cytosol)
   Genes: cst:CLOST_0588 or ntr:B0W44_04475 or fat:DVK85_12320

69. Bis(5'-Nucleosyl)-Tetraphosphatase (Asymmetrical) (rxn32324_c), EC 3.6.1.17
   GppppG + H2O → GTP + H+ + GMP  (cytosol)
   Genes: tth:TT_C1859

70. Allantoate deiminase (rxn33359_c), EC 3.5.3.9
   Allantoate + H2O + 2 H+ ⇌ Ureidoglycine + CO2 + NH3  (cytosol)
   Genes: cdc:CD196_1897

71. Bis(5'-Adenosyl)-Triphosphatase (rxn35437_c), EC 3.6.1.29
   ApppA + H2O → ADP + AMP + H+  (cytosol)
   Genes: kdi:Krodi_0287

72. Glutamine Ribosylpyrophosphate 5-Phosphate Amidotransferase (rxn28100_c), EC 2.4.2.14
   H2O + L-Glutamine + PRPP → 5-Phosphoribosylamine + PPi + L-Glutamate + H+  (cytosol)
   Genes: cdf:CD630_02200

73. Phosphoribosylglycinamide Synthetase (rxn27916_c), EC 6.3.4.13
   ATP + Glycine + 5-Phosphoribosylamine → ADP + Phosphate + H+ + GAR  (cytosol)
   Genes: cdc:CD196_0234